Lipopolysaccharide biosynthesis in Pseudomonas putida KT2440
Subsystem of Pseudomonas_SEED_model (Devlin-Moyer/macaw), a genome-scale metabolic model of Pseudomonas putida KT2440. It holds 10 reactions and 13 genes.
The model file names no subsystems; reactions are grouped by the subsystem or pathway that their identifiers have in BiGG, VMH, KEGG or MetaCyc, so a group may be only a fragment of its pathway.

1. phosphoenolpyruvate D arabinose 5 phosphate C 1 carboxyvinyltransferase phosphate hydrolysing 2 carboxy 2 oxoethyl forming (rxn02331_c0), EC 2.5.1.55, 4.1.2.16
   H2O + Phosphoenolpyruvate + D-Arabinose5-phosphate -> Phosphate + 3-Deoxy-D-manno-octulosonate8-phosphate  (cytosol_0)
   Genes: PP_1807 or PP_1611

2. 3-Deoxy-D-manno-octulosonate-8-phosphate 8-phosphohydrolase (rxn02404_c0), EC 3.1.3.45
   H2O + 3-Deoxy-D-manno-octulosonate8-phosphate -> Phosphate + KDO  (cytosol_0)
   Genes: PP_0956

3. CTP:3-deoxy-D-manno-octulosonate cytidylyltransferase (rxn02405_c0), EC 2.7.7.38
   CTP + KDO -> PPi + H+ + CMP-KDO  (cytosol_0)
   Genes: PP_1902 or PP_1596

4. Endotoxin Synthesis (lauroyl transferase) (rxn06865_c0), EC 2.3.1.-, 2.3.1.241
   kdo2-lipid iva + Dodecanoyl-ACP -> Lauroyl-KDO2-lipid IV(A) + ACP  (cytosol_0)
   Genes: PP_1735 or PP_0063

5. 3 Hydroxytetradecanoly acyl carrier protein UDP N acetyl glucosamine 3 O 3 hydroxytetradecanoyltransferase (rxn06729_c0), EC 2.3.1.129
   UDP-N-acetylglucosamine + H+ + HMA -> UDP-3-O-(beta-hydroxymyristoyl)-N-acetylglucosamine + ACP  (cytosol_0)
   Genes: PP_1603

6. UDP 3 O 3R 3 hydroxymyristoyl N acetylglucosamine amidohydrolase (rxn03146_c0), EC 3.5.1.108
   H2O + UDP-3-O-(beta-hydroxymyristoyl)-N-acetylglucosamine <-> Acetate + UDP-3-O-(beta-hydroxymyristoyl)-D-glucosamine  (cytosol_0)
   Genes: PP_1343

7. 3R 3 hydroxymyristoyl acyl carrier protein UDP 3 O 3R 3 hydroxymyristoyl alpha D glucosamine N acetyltransferase (rxn06723_c0), EC 2.3.1.191
   UDP-3-O-(beta-hydroxymyristoyl)-D-glucosamine + HMA -> UDP-2,3-bis(3-hydroxytetradecanoyl)glucosamine + ACP  (cytosol_0)
   Genes: PP_1601

8. UDP 2 3 bis3 hydroxytetradecanoylglucosamine 2 3 bis 3 hydroxytetradecanoyl alpha D glucosaminyl 1 phosphate 2 3 bis3 hydroxytetradecanoyl glucosaminyltransferase (rxn03159_c0), EC 2.4.1.182
   UDP-2,3-bis(3-hydroxytetradecanoyl)glucosamine + Lipid X <-> UDP + Lipid A disaccharide  (cytosol_0)
   Genes: PP_1604

9. ATP 2 3 2 3 tetrakis3 hydroxytetradecanoyl D glucosaminyl beta D 1 6 glucosaminyl alpha phosphate 4 O phosphotransferase (rxn03181_c0), EC 2.7.1.130
   ATP + Lipid A disaccharide <-> ADP + H+ + Lipid IV(A)  (cytosol_0)
   Genes: PP_1900

10. UDP 2 3 bis3R 3 hydroxymyristoyl alpha D glucosamine 2 3 bis3R 3 hydroxymyristoyl beta D glucosaminyl 1 phosphate phosphohydrolase (rxn03130_c0), EC 3.6.1.54
   H2O + UDP-2,3-bis(3-hydroxytetradecanoyl)glucosamine -> 2 H+ + UMP + Lipid X  (cytosol_0)
   Genes: PP_2902

Genes: PP_1900, PP_1807, PP_1611, PP_0956, PP_1604, PP_1601, PP_1343, PP_1902, PP_1596, PP_1735, PP_0063, PP_1603, PP_2902